Cardiolipin Biosynthesis CL(i-12:0/a-15:0/i-18:0/a-25:0) (SMP0049988, PW050896)

Organism: Homo sapiens
Category: Disease

Summary:
Cardiolipin (CL) is an important component of the inner mitochondrial membrane where it constitutes about 20% of the total lipid composition. It is essential for the optimal function of numerous enzymes that are involved in mitochondrial energy metabolism. (Wikipedia) Cardiolipin biosynthesis occurs mainly in the mitochondria, but there also exists an alternative synthesis route for CDP-diacylglycerol that takes place in the endoplasmic reticulum. This second route may supplement this pathway. All membrane-localized enzymes are coloured dark green in the image. First, dihydroxyacetone phosphate (or glycerone phosphate) from glycolysis is used by the cytosolic enzyme glycerol-3-phosphate dehydrogenase [NAD(+)] to synthesize sn-glycerol 3-phosphate. Second, the mitochondrial outer membrane enzyme glycerol-3-phosphate acyltransferase esterifies an acyl-group to the sn-1 position of sn-glycerol 3-phosphate to form 1-acyl-sn-glycerol 3-phosphate (lysophosphatidic acid or LPA). Third, the enzyme 1-acyl-sn-glycerol-3-phosphate acyltransferase converts LPA into phosphatidic acid (PA or 1,2-diacyl-sn-glycerol 3-phosphate) by esterifying an acyl-group to the sn-2 position of the glycerol backbone. PA is then transferred to the inner mitochondrial membrane to continue cardiolipin synthesis. Fourth, magnesium-dependent phosphatidate cytidylyltransferase catalyzes the conversion of PA into CDP-diacylglycerol. Fifth, CDP-diacylglycerol--glycerol-3-phosphate 3-phosphatidyltransferase synthesizes phosphatidylglycerophosphate (PGP). Sixth, phosphatidylglycerophosphatase and protein-tyrosine phosphatase dephosphorylates PGP to form phosphatidylglycerol (PG). Last, cardiolipin synthase catalyzes the synthesis of cardiolipin by transferring a phosphatidyl group from a second CDP-diacylglycerol to PG. It requires a divalent metal cation cofactor. Newly synthesized cardiolipins undergo remodeling, a process carried out by the enzyme tafazzin. A mutated tafazzin gene disrupts this post-synthetic remodeling and causes Barth syndrome (BTHS), an X-linked human disease (PMID: 16973164). BTHS patients seem to lack acyl specificity and consequently, many potential cardiolipin species can exist (PMID: 16226238).

Proteins:
Phosphatidate cytidylyltransferase 2 (CDS2, O95674); Cardiolipin synthase (CRLS1, Q9UJA2); CDP-diacylglycerol--glycerol-3-phosphate 3-phosphatidyltransferase, mitochondrial (PGS1, Q32NB8); Glycerol-3-phosphate acyltransferase 1, mitochondrial (GPAM, Q9HCL2); Glycerol-3-phosphate dehydrogenase [NAD(+)], cytoplasmic (GPD1, P21695); Phosphatidylglycerophosphatase and protein-tyrosine phosphatase 1 (PTPMT1, Q8WUK0); 1-acyl-sn-glycerol-3-phosphate acyltransferase epsilon (AGPAT5, Q9NUQ2)

Metabolites:
Anteisopentadecanoyl-CoA; CDP-DG(i-12:0/a-15:0); CDP-DG(i-18:0/a-25:0); CL(i-12:0/a-15:0/i-18:0/a-25:0); Coenzyme A; Cytidine monophosphate; Cytidine triphosphate; Dihydroxyacetone phosphate; Glycerol 3-phosphate; Hydrogen Ion; Isododecanoyl-CoA; LPA(i-12:0/0:0); NAD; NADH; PA(i-12:0/a-15:0); PG(i-12:0/a-15:0); PGP(i-12:0/a-15:0); Phosphate; Pyrophosphate; Water

Reactions and transport:
1. NADH + Dihydroxyacetone phosphate + Hydrogen Ion => NAD + Glycerol 3-phosphate; enzyme: Glycerol-3-phosphate dehydrogenase [NAD(+)], cytoplasmic (GPD1)
2. Isododecanoyl-CoA + Glycerol 3-phosphate => Coenzyme A + LPA(i-12:0/0:0); enzyme: Glycerol-3-phosphate acyltransferase 1, mitochondrial (GPAM)
3. LPA(i-12:0/0:0) + Anteisopentadecanoyl-CoA => Coenzyme A + PA(i-12:0/a-15:0); enzyme: 1-acyl-sn-glycerol-3-phosphate acyltransferase epsilon (AGPAT5)
4. Cytidine triphosphate + PA(i-12:0/a-15:0) => CDP-DG(i-12:0/a-15:0) + Pyrophosphate; enzyme: Phosphatidate cytidylyltransferase 2 (CDS2); EC 2.7.7.41
5. CDP-DG(i-12:0/a-15:0) + Glycerol 3-phosphate => Cytidine monophosphate + PGP(i-12:0/a-15:0); enzyme: CDP-diacylglycerol--glycerol-3-phosphate 3-phosphatidyltransferase, mitochondrial (PGS1); EC 2.7.8.5
6. Water + PGP(i-12:0/a-15:0) => PG(i-12:0/a-15:0) + Phosphate; enzyme: Phosphatidylglycerophosphatase and protein-tyrosine phosphatase 1 (PTPMT1)
7. CDP-DG(i-18:0/a-25:0) + PG(i-12:0/a-15:0) => Cytidine monophosphate + CL(i-12:0/a-15:0/i-18:0/a-25:0); enzyme: Cardiolipin synthase (CRLS1)

Linked pathways:
Glycolysis via Dihydroxyacetone phosphate

References:
PMID 16678169, PMID 21173190, PMID 22409430, PMID 18238778, PMID 16460752, PMID 24549054, PMID 7772607, PMID 14702039, PMID 17974005